EMBL GEMs Streptococcus gordonii str Challis substr CH1: Histidine metabolism
Organism: Streptococcus gordonii str Challis substr CH1
15 reactions and 15 genes.
The model file names no subsystems; reactions are grouped by the subsystem or pathway that their identifiers have in BiGG, VMH, KEGG or MetaCyc, so a group may be only a fragment of its pathway.

1. N-Formyl-L-glutamate amidohydrolase (NFORGLUAH), EC 3.5.1.68
   H2O + N-Formyl-L-glutamate -> Formate + L-Glutamate + 2 H+  (cytosol)

2. Histidinol-phosphate transaminase (HSTPT), EC 2.6.1.9
   L-Glutamate + 3-(Imidazol-4-yl)-2-oxopropyl phosphate -> 2-Oxoglutarate + L-Histidinol phosphate  (cytosol)
   Genes: WP_012130496.1

3. Histidinol-phosphatase (HISTP), EC 3.1.3.15
   H2O + L-Histidinol phosphate -> L-Histidinol + Phosphate  (cytosol)
   Genes: WP_012130486.1

4. Histidinol dehydrogenase (HISTD), EC 1.1.1.23
   H2O + L-Histidinol + 2 NAD+ -> 3 H+ + L-Histidine + 2 NADH  (cytosol)
   Genes: WP_012130493.1

5. Histidase r (HISDr), EC 4.3.1.3
   L-Histidine -> Ammonium + Urocanate  (cytosol)
   Genes: WP_012130845.1

6. Urocanase (URCN), EC 4.2.1.49
   H2O + Urocanate -> 4-Imidazolone-5-propanoate  (cytosol)
   Genes: hutU

7. Imidazolonepropionase (IZPN), EC 3.5.2.7
   H2O + 4-Imidazolone-5-propanoate -> H+ + N-Formimidoyl-L-glutamate  (cytosol)
   Genes: WP_012130839.1

8. Formimidoylglutamase (FGLU), EC 3.5.3.8
   H+ + H2O + N-Formimidoyl-L-glutamate -> L-Glutamate + Formamide  (cytosol)
   Genes: WP_041789785.1

9. Phosphoribosylpyrophosphate synthetase (PRPPS), EC 2.7.6.1
   ATP + Alpha-D-Ribose 5-phosphate <-> AMP + H+ + 5-Phospho-alpha-D-ribose 1-diphosphate  (cytosol)
   Genes: I6L84_RS00445

10. ATP phosphoribosyltransferase (ATPPRT), EC 2.4.2.17
   ATP + 5-Phospho-alpha-D-ribose 1-diphosphate -> Diphosphate + 1-(5-Phosphoribosyl)-ATP  (cytosol)
   Genes: WP_012130494.1

11. Phosphoribosyl-ATP pyrophosphatase (PRATPP), EC 3.6.1.31
   H2O + 1-(5-Phosphoribosyl)-ATP -> H+ + Diphosphate + 1-(5-Phosphoribosyl)-AMP  (cytosol)
   Genes: WP_012130487.1

12. Phosphoribosyl-AMP cyclohydrolase (PRAMPC), EC 3.5.4.19
   H2O + 1-(5-Phosphoribosyl)-AMP -> 1-(5-Phosphoribosyl)-5-[(5-phosphoribosylamino)methylideneamino]imidazole-4-carboxamide  (cytosol)
   Genes: WP_012130488.1

13. 1-(5-phosphoribosyl)-5-[(5-phosphoribosylamino)methylideneamino)imidazole-4-carboxamide isomerase (PRMICI), EC 5.3.1.16
   1-(5-Phosphoribosyl)-5-[(5-phosphoribosylamino)methylideneamino]imidazole-4-carboxamide <-> 5-[(5-phospho-1-deoxyribulos-1-ylamino)methylideneamino]-1-(5-phosphoribosyl)imidazole-4-carboxamide  (cytosol)
   Genes: WP_012130490.1

14. Imidazole-glycerol-3-phosphate synthase (IG3PS), EC 4.1.3.-
   L-Glutamine + 5-[(5-phospho-1-deoxyribulos-1-ylamino)methylideneamino]-1-(5-phosphoribosyl)imidazole-4-carboxamide -> 5-Amino-1-(5-Phospho-D-ribosyl)imidazole-4-carboxamide + D-erythro-1-(Imidazol-4-yl)glycerol 3-phosphate + L-Glutamate + H+  (cytosol)
   Genes: WP_012130489.1 or (WP_012130489.1 and WP_012130491.1)

15. Imidazoleglycerol-phosphate dehydratase (IGPDH), EC 4.2.1.19
   D-erythro-1-(Imidazol-4-yl)glycerol 3-phosphate -> H2O + 3-(Imidazol-4-yl)-2-oxopropyl phosphate  (cytosol)
   Genes: WP_012130492.1

Genes: WP_012130494.1, WP_041789785.1, WP_012130845.1, WP_012130493.1, WP_012130486.1, WP_012130496.1, WP_012130489.1, WP_012130491.1, WP_012130492.1, WP_012130839.1, WP_012130488.1, WP_012130487.1, WP_012130490.1, I6L84_RS00445, hutU